One subsystem of Lactobacillus plantarum strain FlyG11.1.2 (Tjmoutinho/Lactobacillus), a genome-scale metabolic model of Lactiplantibacillus plantarum: 16 reactions and 21 genes.
The model file names no subsystems; reactions are grouped by the subsystem or pathway that their identifiers have in BiGG, VMH, KEGG or MetaCyc, so a group may be only a fragment of its pathway.

- UDP-glucose ⇌ UDP-galactose in the cytosol. UDPglucose 4-epimerase (EC 5.1.3.2), encoded by 1590_._614_._peg_._1000 or 1590_._614_._peg_._1375 or 1590_._614_._peg_._3332 or 1590_._614_._peg_._3333.
- UDP-galactose ⇌ UDP-D-galacto-1,4-furanose in the cytosol. UDP-D-galactopyranose furanomutase (EC 5.4.99.9), encoded by 1590_._614_._peg_._1157 or 1590_._614_._peg_._631.
- UTP + D-Galactose 1-phosphate ⇌ PPi + UDP-galactose in the cytosol. UTP:alpha-D-galactose-1-phosphate uridylyltransferase (EC 2.7.7.10), encoded by 1590_._614_._peg_._123 or 1590_._614_._peg_._3331.
- 6-Phospho-D-galactose ⇌ D-Tagatose 6-phosphate in the cytosol. D-Galactose 6-phosphate ketol-isomerase (EC 5.3.1.26), encoded by 1590_._614_._peg_._3408.
- UTP + D-Tagatose 6-phosphate ⇌ UDP + H+ + D-Tagatose 1,6-biphosphate in the cytosol. UTP:D-Tagatose 6-phosphate 1-phosphotransferase (EC 2.7.1.11), encoded by 1590_._614_._peg_._2821 or 1590_._614_._peg_._968.
- CTP + D-Tagatose 6-phosphate ⇌ H+ + CDP + D-Tagatose 1,6-biphosphate in the cytosol. CTP:D-Tagatose 6-phosphate 1-phosphotransferase (EC 2.7.1.11), encoded by 1590_._614_._peg_._2821 or 1590_._614_._peg_._968.
- ATP + D-Tagatose 6-phosphate ⇌ ADP + H+ + D-Tagatose 1,6-biphosphate in the cytosol. ATP:D-tagatose-6-phosphate 1-phosphotransferase (EC 2.7.1.11, 2.7.1.144, 2.7.1.56), encoded by 1590_._614_._peg_._1384 or 1590_._614_._peg_._2647 or (1590_._614_._peg_._2821 or 1590_._614_._peg_._968) or 1590_._614_._peg_._3334.
- ITP + D-Tagatose 6-phosphate ⇌ H+ + IDP + D-Tagatose 1,6-biphosphate in the cytosol. ITP:D-Tagatose 6-phosphate 1-phosphotransferase (EC 2.7.1.11), encoded by 1590_._614_._peg_._2821 or 1590_._614_._peg_._968.
- NAD + Galactitol 1-phosphate ⇌ NADH + H+ + D-Tagatose 6-phosphate in the cytosol. Galactitol-1-phosphate:NAD oxidoreductase (EC 1.1.1.-, 1.1.1.251), encoded by 1590_._614_._peg_._3399 or 1590_._614_._peg_._3399.
- H2O + Stachyose → Galactose + Melitose in the cytosol. a-galactosidase (stachyose) (EC 3.2.1.22), encoded by 1590_._614_._peg_._3337.
- H2O + Melibiose ⇌ D-Glucose + Galactose in the cytosol. melibiose galactohydrolase (EC 3.2.1.22), encoded by 1590_._614_._peg_._3337.
- ATP + Galactose ⇌ ADP + H+ + D-Galactose 1-phosphate in the cytosol. ATP:D-galactose 1-phosphotransferase (EC 2.7.1.6), encoded by 1590_._614_._peg_._3334.
- H2O + Melitose → Sucrose + Galactose in the cytosol. Raffinose galactohydrolase (EC 3.2.1.22), encoded by 1590_._614_._peg_._3337.
- H2O + Sucrose → D-Glucose + D-Fructose in the cytosol. sucrose glucohydrolase (EC 3.2.1.10, 3.2.1.20, 3.2.1.48), encoded by (1590_._614_._peg_._1569 or 1590_._614_._peg_._1572 or 1590_._614_._peg_._1587) or 1590_._614_._peg_._3170.
- 2-Dehydro-3-deoxy-D-galactonate 6-phosphate ⇌ Pyruvate + Glyceraldehyde3-phosphate in the cytosol. 2-dehydro-3-deoxy-D-galactonate-6-phosphate D-glyceraldehyde-3-phosphate-lyase (pyruvate-forming) (EC 4.1.2.21, 4.1.2.55), encoded by 1590_._614_._peg_._2064.
- H2O + Manninotriose → Galactose + Melibiose in the cytosol. rxn03838 (EC 3.2.1.22), encoded by 1590_._614_._peg_._3337.

Genes: 1590_._614_._peg_._2821, 1590_._614_._peg_._968, 1590_._614_._peg_._1384, 1590_._614_._peg_._2647, 1590_._614_._peg_._3334, 1590_._614_._peg_._1000, 1590_._614_._peg_._1375, 1590_._614_._peg_._3332, 1590_._614_._peg_._3333, 1590_._614_._peg_._1569, 1590_._614_._peg_._1572, 1590_._614_._peg_._1587, 1590_._614_._peg_._3170, 1590_._614_._peg_._1157, 1590_._614_._peg_._631, 1590_._614_._peg_._3408, 1590_._614_._peg_._3337, 1590_._614_._peg_._3399, 1590_._614_._peg_._123, 1590_._614_._peg_._3331, 1590_._614_._peg_._2064

Subsystem: Galactose metabolism